Vitamin B12 metabolism in Enterococcus faecium F9730129 1
Subsystem of AGORA2 Enterococcus faecium F9730129 1, a genome-scale metabolic model of Enterococcus faecium F9730129 1, version 2.01. It holds 6 reactions.

reaction | equation | compartment | EC | gene rule | PMID
Cobinamide adenyltransferase | ATP + Cobinamide + H+ ⇌ Adenosyl cobinamide + triphosphate(5-) | cytosol | 2.5.1.17 | - | -
Adenosyl cobinamide kinase | Adenosyl cobinamide + ATP → Adenosyl cobinamide phosphate + ADP + H+ | cytosol | 2.7.1.156 | - | -
Adenosyl cobinamide phosphate guanyltransferase | Adenosyl cobinamide phosphate + GTP + H+ → Adenosine-GDP-cobinamide + Diphosphate | cytosol | 2.7.1.156 | - | -
Adenosylcobalamin 5-phosphate synthase | Adenosine-GDP-cobinamide + N1-(alpha-D-ribosyl)-5,6-dimethylbenzimidazole → Adenosylcobalamin + GMP + H+ | cytosol | 3.1.3.73 | - | -
Oxygen Independent coproporphyrinogen-III oxidase | 2 S-Adenosyl-L-methionine + Coproporphyrinogen III → 2 CO2 + 2 5-Deoxyadenosine + 2 L-methionine + Protoporphyrinogen IX | cytosol | 1.3.99.22 | - | -
alpha-ribazole 5-phosphate phosphatase | N1-(5-Phospho-alpha-D-ribosyl)-5,6-dimethylbenzimidazole + H2O → phosphate + N1-(alpha-D-ribosyl)-5,6-dimethylbenzimidazole | cytosol | 3.1.3.- | - | -